De Novo Triacylglycerol Biosynthesis TG(i-22:0/13:0/i-13:0) (SMP0111514, PW112557)

Organism: Bos taurus
Category: Metabolic
Propagated by homology from PW042560

Description:
A triglyceride (TG, triacylglycerol, TAG, or triacylglyceride) is an ester derived from glycerol and three fatty acids. Triglycerides are the main constituents of body fat in humans and other animals, as well as vegetable fat. They are also present in the blood to enable the bidirectional transference of adipose fat and blood glucose from the liver, and are a major component of human skin oils (Wikipedia). De novo biosynthesis of triglycerides is also known as the phosphatidic acid pathway, and it is mainly associated with the liver and adipose tissue. All membrane-localized enzymes are coloured dark green in the image. First, dihydroxyacetone phosphate (or glycerone phosphate) from glycolysis is used by the cytosolic enzyme glycerol-3-phosphate dehydrogenase [NAD(+)] to synthesize sn-glycerol 3-phosphate. Second, the mitochondrial outer membrane enzyme glycerol-3-phosphate acyltransferase esterifies an acyl-group to the sn-1 position of sn-glycerol 3-phosphate to form 1-acyl-sn-glycerol 3-phosphate (lysophosphatidic acid or LPA). The next three steps are localized to the endoplasmic reticulum membrane. The enzyme 1-acyl-sn-glycerol-3-phosphate acyltransferase converts LPA into phosphatidic acid (1,2-diacyl-sn-glycerol 3-phosphate) by esterifying an acyl-group to the sn-2 position of the glycerol backbone. Next, magnesium-dependent phosphatidate phosphatase catalyzes the conversion of phosphatidic acid into diacylglycerol. Last, the enzyme diacylglycerol O-acyltransferase synthesizes triacylglycerol from diacylglycerol and a fatty acyl-CoA.

Steps:
1. NADH + Dihydroxyacetone phosphate + Hydrogen Ion => NAD + Glycerol 3-phosphate; catalysed by Glycerol-3-phosphate dehydrogenase [NAD(+)], cytoplasmic (GPD1)
2. Isodocosanoyl-CoA + Glycerol 3-phosphate => Coenzyme A + LPA(i-22:0/0:0); catalysed by Dihydroxyacetone phosphate acyltransferase (GNPAT)
3. Transport: LPA(i-22:0/0:0) [Mitochondrial Outer Membrane] => LPA(i-22:0/0:0) [Endoplasmic Reticulum Membrane]
4. LPA(i-22:0/0:0) + Tridecanoyl-CoA => Coenzyme A + PA(i-22:0/13:0); catalysed by 1-acyl-sn-glycerol-3-phosphate acyltransferase alpha (AGPAT1)
5. PA(i-22:0/13:0) + Water => DG(i-22:0/13:0/0:0) + Phosphate; catalysed by Lipin 1 (LPIN1)
6. Isotridecanoyl-CoA + DG(i-22:0/13:0/0:0) => Coenzyme A + TG(i-22:0/13:0/i-13:0); catalysed by Diacylglycerol O-acyltransferase 1 (DGAT1)

Linked pathways:
Glycolysis via Dihydroxyacetone phosphate

Proteins:
Glycerol-3-phosphate dehydrogenase [NAD(+)], cytoplasmic (GPD1, Q5EA88); Dihydroxyacetone phosphate acyltransferase (GNPAT, A4IF87); Lipin 1 (LPIN1, E1BPE8); Diacylglycerol O-acyltransferase 1 (DGAT1, Q8MK44); 1-acyl-sn-glycerol-3-phosphate acyltransferase alpha (AGPAT1, Q95JH2)

Metabolites:
Coenzyme A; DG(i-22:0/13:0/0:0); Dihydroxyacetone phosphate; Glycerol 3-phosphate; Hydrogen Ion; Isodocosanoyl-CoA; Isotridecanoyl-CoA; LPA(i-22:0/0:0); NAD; NADH; PA(i-22:0/13:0); Phosphate; TG(i-22:0/13:0/i-13:0); Tridecanoyl-CoA; Water

References:
PMID 8944226